One subsystem of AGORA2 Acinetobacter calcoaceticus TG19585, a genome-scale metabolic model of Acinetobacter calcoaceticus TG19585, version 2.01: 27 reactions and 33 genes.

- S-Adenosyl-L-methionine + zymosterol ⇌ S-Adenosyl-L-homocysteine + Fecosterol + proton in the cytosol. S-Adenosyl-L-methionine:zymosterol C-methyltransferase, encoded by WP_003654809.1 or B789_RS0106830.
- S-Adenosyl-L-methionine + Cycloartenol ⇌ 24-Methylenecycloartanol + S-Adenosyl-L-homocysteine + proton in the cytosol. S-Adenosyl-L-methionine: Cycloartenol Methyltransferase, encoded by B789_RS0106830 or WP_003654809.1.
- Protein N6,N6-dimethyl-L-lysine + S-Adenosyl-L-methionine ⇌ Protein N6,N6,N6-trimethyl-L-lysine + S-Adenosyl-L-homocysteine in the cytosol. S-Adenosyl-L-methionine:cytochrome-c-L-lysine N6-methyltransferase, encoded by B789_RS0113710.
- S-Adenosyl-L-methionine + Calmodulin L-lysine ⇌ S-Adenosyl-L-homocysteine + Calmodulin N6-methyl-L-lysine + proton in the cytosol. S-Adenosyl-L-methionine:calmodulin-L-lysine N6-methyltransferase, encoded by B789_RS0113710.
- 16-Methoxy-2,3-dihydro-3-hydroxytabersonine + S-Adenosyl-L-methionine ⇌ S-Adenosyl-L-homocysteine + Deacetoxyvindoline + proton in the cytosol. S-adenosyl-L-methionine:16-methoxy-2,3-dihydro-3-hydroxytabersonine N-methyltransferase, encoded by WP_003655024.1 or B789_RS0106210.
- S-Adenosyl-L-methionine + Apigenin ⇌ Acacetin + S-Adenosyl-L-homocysteine + proton in the cytosol. S-Adenosyl-L-methionine:5,7,4-trihydroxyflavone 4-O-methyltransferase, encoded by WP_003652561.1 or WP_017388043.1.
- 4-coumaroyl-CoA(4-) + 4 proton + 3 Malonyl-CoA + Nicotinamide adenine dinucleotide phosphate - reduced ⇌ 3 Carbon dioxide + 4 Coenzyme A + Water + Isoliquiritigenin + Nicotinamide adenine dinucleotide phosphate in the cytosol. malonyl-CoA:4-coumaroyl-CoA malonyltransferase (cyclizing, reducing), encoded by WP_017388267.1.
- Deoxylimonate + Water ⇌ Deoxylimononic acid D-ring-lactone + proton in the cytosol. Deoxylimonate A-ring-lactonohydrolase, encoded by B789_RS0102730 or B789_RS0114015 or B789_RS0104165 or B789_RS0104530 or WP_017388182.1 or WP_003655110.1 or WP_017389304.1.
- Caffeoyl-CoA + Pelargonidin 3,5-di-beta-D-glucoside ⇌ Coenzyme A + proton + Pelargonidin 3-glucoside 5-caffeoylglucoside in the cytosol. hydroxycinnamoyl-CoA:anthocyanidin 3,5-diglucoside 5-O-glucoside-6-O-hydroxycinnamoyltransferase, encoded by B789_RS0111105.
- Caffeoyl-CoA + Delphinidin 3,5-diglucoside ⇌ Coenzyme A + Delphinidin 3-glucoside 5-caffoyl-glucoside + proton in the cytosol. hydroxycinnamoyl-CoA:anthocyanidin 3,5-diglucoside 5-O-glucoside-6-O-hydroxycinnamoyltransferase, encoded by B789_RS0111105.
- 4-coumaroyl-CoA(4-) + Pelargonidin 3,5-di-beta-D-glucoside ⇌ Pelargonidin 3-O-beta-D-glucoside 5-O-(6-coumaroyl-beta-D-glucoside) + Coenzyme A in the cytosol. hydroxycinnamoyl-CoA:anthocyanidin 3,5-diglucoside 5-O-glucoside-6-O-hydroxycinnamoyltransferase, encoded by B789_RS0111105.
- 4-coumaroyl-CoA(4-) + Delphinidin 3,5-diglucoside ⇌ Delphinidin 3-O-beta-D-glucoside 5-O-(6-coumaroyl-beta-D-glucoside) + Coenzyme A in the cytosol. hydroxycinnamoyl-CoA:anthocyanidin 3,5-diglucoside 5-O-glucoside-6-O-hydroxycinnamoyltransferase, encoded by B789_RS0111105.
- Caffeoyl-CoA + Cyanin ⇌ Cyanidin 3-glucoside 5-caffeoylglucoside + Coenzyme A + proton in the cytosol. hydroxycinnamoyl-CoA:anthocyanidin 3,5-diglucoside 5-O-glucoside-6-O-hydroxycinnamoyltransferase, encoded by B789_RS0111105.
- 4-coumaroyl-CoA(4-) + Cyanin ⇌ Cyanidin 3-O-beta-D-glucoside 5-O-(6-coumaroyl-beta-D-glucoside) + Coenzyme A in the cytosol. hydroxycinnamoyl-CoA:anthocyanidin 3,5-diglucoside 5-O-glucoside-6-O-hydroxycinnamoyltransferase, encoded by B789_RS0111105.
- Kievitone hydrate ⇌ Water + Kievitone in the cytosol. Kievitone-hydrate hydro-lyase, encoded by B789_RS0104010.
- 4-Methylumbelliferyl acetate + Water ⇌ Acetate + proton + Hymecromone in the cytosol. 4-Methylumbelliferyl-acetate acylhydrolase, encoded by WP_017389124.1.
- anthranilate + Malonyl-CoA ⇌ Coenzyme A + N-Malonylanthranilate in the cytosol. Malonyl-CoA:anthranilate N-malonyltransferase, encoded by B789_RS0101970 or WP_016137360.1.
- 4-Methylcatechol + O2 ⇌ 3-Methyl-cis,cis-muconate + 2 proton in the cytosol. 4-Methylcatechol:oxygen 1,2-oxidoreductase(decyclizing), encoded by B789_RS0117135 or WP_017389729.1.
- Nicotinamide adenine dinucleotide + (R)-Mandelate ⇌ Benzoylformate + proton + Nicotinamide adenine dinucleotide - reduced in the cytosol. (R)-mandelate:NAD+ 2-oxidoreductase, encoded by WP_017388437.1 or B789_RS0106985.
- Water + proton + O2 + RCH2NH2 → Aldehyde + Hydrogen peroxide + Ammonium in the cytosol. RCH2NH2:oxygen oxidoreductase(deaminating)(flavin-containing), encoded by DY143_RS17725 [WP_044425777.1].
- O2 + Quercetin ⇌ 2-Protocatechoylphloroglucinolcarboxylate + carbon monoxide in the cytosol. quercetin:oxygen 2,3-oxidoreductase (decyclizing), encoded by WP_017389187.1 or WP_017388633.1.
- Water + Nicotinamide adenine dinucleotide + (R)-(+)-Citronellal ⇌ Citronellate + 2 proton + Nicotinamide adenine dinucleotide - reduced in the cytosol. (R)-(+)-Citronellal:NAD+ Oxidoreductase, encoded by B789_RS0106985 or WP_017388437.1.
- Water + Nicotinamide adenine dinucleotide + (S)-3,7-Dimethyloct-6-enal ⇌ Citronellate + 2 proton + Nicotinamide adenine dinucleotide - reduced in the cytosol. (S)-(-)-Citronellal:NAD+ Oxidoreductase, encoded by WP_017388437.1 or B789_RS0106985.
- Nicotinamide adenine dinucleotide phosphate + Thiomorpholine 3-carboxylate ⇌ 3,4-Dehydrothiomorpholine-3-carboxylate + proton + Nicotinamide adenine dinucleotide phosphate - reduced in the cytosol. thiomorpholine-3-carboxylate:NADP+ 5,6-oxidoreductase, encoded by WP_017388971.1 or WP_017387785.1 or WP_017387770.1 or WP_003655431.1 or B789_RS0111570.
- Nicotinamide adenine dinucleotide + Thiomorpholine 3-carboxylate ⇌ 3,4-Dehydrothiomorpholine-3-carboxylate + proton + Nicotinamide adenine dinucleotide - reduced in the cytosol. thiomorpholine-3-carboxylate:NAD+ 5,6-oxidoreductase, encoded by WP_003655431.1 or B789_RS0111570 or WP_017388971.1 or WP_017387785.1 or WP_017387770.1.
- Violaxanthin ⇌ Neoxanthin in the cytosol. violaxanthin-neoxanthin isomerase (epoxide-opening), encoded by WP_017389519.1.
- 9-cis-Neoxanthin ⇌ 9-cis-Violaxanthin in the cytosol. violaxanthin-neoxanthin isomerase (epoxide-opening), encoded by WP_017389519.1.

Subsystem: Flavonoid, isoflavonoid, and polyphenol metabolism